One subsystem of GCA_030296915.1 (dienerlab/2026_strain_course), a genome-scale metabolic model of an organism or community that the file does not name: 12 reactions and 4 genes.

1. Adenosine:phosphate alpha-D-ribosyltransferase, EC 2.4.2.1
   Phosphate + Adenosine <-> Ribose 1-phosphate + Adenine  (cytosol)
   Genes: AP028031_1_2057 or AP028031_1_2486

2. Deoxyadenosine:orthophosphate ribosyltransferase, EC 2.4.2.1
   Phosphate + Deoxyadenosine <-> Adenine + deoxyribose-1-phosphate  (cytosol)
   Genes: AP028031_1_2057 or AP028031_1_2486

3. Deoxyguanosine:orthophosphate ribosyltransferase, EC 2.4.2.2, 2.4.2.4
   Phosphate + Deoxyguanosine <-> Guanine + deoxyribose-1-phosphate  (cytosol)
   Genes: AP028031_1_203 or AP028031_1_2057 or AP028031_1_2486

4. Guanine aminohydrolase, EC 3.5.4.3
   H2O + H+ + Guanine -> NH3 + XAN  (cytosol)
   Genes: AP028031_1_2485

5. guanosine:phosphate alpha-D-ribosyltransferase, EC 2.4.2.1
   Phosphate + Guanosine <-> Ribose 1-phosphate + Guanine  (cytosol)
   Genes: AP028031_1_2057 or AP028031_1_2486

6. inosine:phosphate alpha-D-ribosyltransferase, EC 2.4.2.1
   Phosphate + Inosine <-> Ribose 1-phosphate + HYXN  (cytosol)
   Genes: AP028031_1_2057 or AP028031_1_2486

7. Deoxyinosine:orthophosphate ribosyltransferase, EC 2.4.2.2, 2.4.2.4
   Phosphate + Deoxyinosine <-> HYXN + deoxyribose-1-phosphate  (cytosol)
   Genes: AP028031_1_203 or AP028031_1_2057 or AP028031_1_2486

8. deoxyuridine:orthophosphate 2-deoxy-D-ribosyltransferase, EC 2.4.2.2, 2.4.2.4
   Phosphate + Deoxyuridine <-> Uracil + deoxyribose-1-phosphate  (cytosol)
   Genes: AP028031_1_203 or AP028031_1_2057 or AP028031_1_2486

9. purine-nucleoside:phosphate ribosyltransferase, EC 2.4.2.1
   Phosphate + Nebularine <-> Ribose 1-phosphate + Purine  (cytosol)
   Genes: AP028031_1_2057 or AP028031_1_2486

10. N-Ribosylnicotinamide:orthophosphate ribosyltransferase, EC 2.4.2.1
   Phosphate + N-Ribosylnicotinamide -> H+ + Ribose 1-phosphate + Nicotinamide  (cytosol)
   Genes: AP028031_1_2057 or AP028031_1_2486

11. Nicotinate D-ribonucleoside:orthophosphate ribosyltransferase, EC 2.4.2.1
   Phosphate + Nicotinate D-ribonucleoside -> H+ + Ribose 1-phosphate + Niacin  (cytosol)
   Genes: AP028031_1_2057 or AP028031_1_2486

12. Xanthosine:orthophosphate ribosyltransferase, EC 2.4.2.1
   Phosphate + Xanthosine -> Ribose 1-phosphate + XAN  (cytosol)
   Genes: AP028031_1_2057 or AP028031_1_2486

Genes: AP028031_1_2057, AP028031_1_2486, AP028031_1_2485, AP028031_1_203

Subsystem: guanosine nucleotides degradation III